One subsystem of KBase model GCF_000237145.1, a genome-scale metabolic model of Actinoplanes sp. SE50/110: 12 reactions and 26 genes.
The model file names no subsystems; reactions are grouped by the subsystem or pathway that their identifiers have in BiGG, VMH, KEGG or MetaCyc, so a group may be only a fragment of its pathway.

- ATP + Glucose-1-phosphate <-> PPi + ADPglucose in the cytosol. ATP:alpha-D-glucose-1-phosphate adenylyltransferase (EC 2.7.7.27), encoded by ACPL_RS24680 and ACPL_RS17650.
- H2O + CELB -> 2 beta-D-Glucose in the cytosol. cellobiose glucohydrolase (EC 3.2.1.21), encoded by (ACPL_RS02120 and ACPL_RS11575 and ACPL_RS27510 and ACPL_RS32510 and ACPL_RS06535 and ACPL_RS14095 and ACPL_RS11830 and ACPL_RS38835) or ACPL_RS31290.
- H2O + Amylotriose <-> D-Glucose + Maltose in the cytosol. Maltodextrin glucosidase (maltotriose) (EC 2.4.1.8, 3.2.1.20), encoded by ACPL_RS33255.
- Maltose + Maltotetraose <-> D-Glucose + Maltopentaose in the cytosol. Amylomaltase (maltotetraose) (EC 2.4.1.25, 2.4.1.8, 3.2.1.20), encoded by ACPL_RS17670 and ACPL_RS37045.
- Phosphate + TRHL <-> D-Glucose + beta-D-Glucose 1-phosphate in the cytosol. alpha,alpha-Trehalose:orthophosphate beta-D-glucosyltransferase (EC 2.4.1.64), encoded by ACPL_RS02260.
- Phosphate + Maltose <-> D-Glucose + beta-D-Glucose 1-phosphate in the cytosol. Maltose:phosphate 1-beta-D-glucosyltransferase (EC 2.4.1.8), encoded by ACPL_RS02260.
- Maltose + Maltopentaose <-> D-Glucose + Maltohexaose in the cytosol. Amylomaltase (maltopentaose) (EC 2.4.1.25, 2.4.1.8, 3.2.1.20), encoded by ACPL_RS17670 and ACPL_RS37045.
- Maltose + Amylotriose <-> D-Glucose + Maltotetraose in the cytosol. Amylomaltase (maltotriose) (EC 2.4.1.25, 2.4.1.8, 3.2.1.20), encoded by ACPL_RS17670 and ACPL_RS37045.
- beta-D-Glucose 1-phosphate <-> beta-D-Glucose 6-phosphate in the cytosol. beta-D-Glucose 1-phosphate 1,6-phosphomutase (EC 5.4.2.6), encoded by ACPL_RS26585 and ACPL_RS02255.
- H2O + Maltose -> 2 D-Glucose in the cytosol. maltose glucohydrolase (EC 3.2.1.20), encoded by ACPL_RS33255 or (ACPL_RS12155 and ACPL_RS33335 and ACPL_RS05755) or (ACPL_RS31150 and ACPL_RS17615 and ACPL_RS17715).
- Maltose <-> TRHL in the cytosol. Maltose alpha-D-glucosylmutase (EC 5.4.99.16), encoded by ACPL_RS25835 and ACPL_RS36745 and ACPL_RS25840.
- H2O + CELB -> 2 D-Glucose in the cytosol. cellobiose glucohydrolase (EC 3.2.1.21, 3.2.1.74), encoded by ACPL_RS02120 and ACPL_RS11575 and ACPL_RS27510 and ACPL_RS32510 and ACPL_RS06535 and ACPL_RS14095 and ACPL_RS11830 and ACPL_RS38835.

Subsystem: Starch and sucrose metabolism